One subsystem of SRR9275234.asm1 (Gibbons-Lab/2021_microbiome_course_data), a genome-scale metabolic model of an organism or community that the file does not name: 5 reactions and 1 gene.
The model file names no subsystems; reactions are grouped by the subsystem or pathway that their identifiers have in BiGG, VMH, KEGG or MetaCyc, so a group may be only a fragment of its pathway.

- 2-Aminoethylphosphonate [extracellular space] → 2-Aminoethylphosphonate [cytosol]. AM2Et, no gene assigned.
- Biotin [cytosol] ⇌ Biotin [extracellular space]. Release of biotin across the basolatral membrane, no gene assigned.
- Hydroxylamine [extracellular space] → Hydroxylamine [cytosol]. HAMt, no gene assigned.
- Isobutanol [cytosol] → Isobutanol [extracellular space]. IBTOLt, no gene assigned.
- Phosphate [cytosol] → Phosphate [extracellular space]. Inorganic phosphate exchange, diffusion, encoded by k141_660_3.

Subsystem: Transport of unknown mechanism